1,4-dichlorobenzene degradation in an organism or community that the file does not name
Subsystem of 382_genome (pavan-kumar-s/community_modelling), a genome-scale metabolic model of an organism or community that the file does not name. It holds 13 reactions and 7 genes.

1. 4-Carboxymethylenebut-2-en-4-olide lactonohydrolase, EC 3.1.1.45
   H2O + 4-Carboxymethylenebut-2-en-4-olide => H+ + Maleylacetate  (cytosol)
   Genes: NODE_1_2592275_2591469

2. 3-oxoadipate:NAD+ oxidoreductase, EC 1.3.1.32
   H+ + NADH + Maleylacetate => NAD + 3-Oxoadipate  (cytosol)
   Genes: NODE_1_3634426_3632957 or NODE_1_2304621_2303086 or NODE_1_39942_41363 or NODE_1_1273578_1275023 or NODE_1_16420_17856 or NODE_1_124058_122715

3. 3-oxoadipate:NADP+ oxidoreductase, EC 1.3.1.32
   H+ + NADPH + Maleylacetate => NADP + 3-Oxoadipate  (cytosol)
   Genes: NODE_1_3634426_3632957 or NODE_1_2304621_2303086 or NODE_1_39942_41363 or NODE_1_1273578_1275023 or NODE_1_16420_17856 or NODE_1_124058_122715

4. 5-fluoromuconolactone lactonohydrolase, EC 3.1.1.45
   H2O + 5-Fluoromuconolactone <=> 2 H+ + Maleylacetate + F-  (cytosol)
   Genes: NODE_1_2592275_2591469

5. 4-fluoromuconolactone lactonohydrolase, EC 3.1.1.45
   H2O + 4-Fluoromuconolactone <=> 2 H+ + Maleylacetate + F-  (cytosol)
   Genes: NODE_1_2592275_2591469

6. Protoanemonin lactonohydrolase, EC 3.1.1.45
   H2O + Protoanemonin => H+ + cis-Acetylacrylate  (cytosol)
   Genes: NODE_1_2592275_2591469

7. rxn03801, EC 3.1.1.45
   H2O + cis-2-Chlorodienelactone => H+ + 2-Chloromaleylacetate  (cytosol)
   Genes: NODE_1_2592275_2591469

8. 4-carboxymethylenebut-2-en-4-olide lactonohydrolase, EC 3.1.1.45
   H2O + 2,5-Dichloro-carboxymethylenebut-2-en-4-olide => H+ + 2,5-Dichloro-4-oxohex-2-enedioate  (cytosol)
   Genes: NODE_1_2592275_2591469

9. 4-carboxymethylenebut-2-en-4-olide lactonohydrolase, EC 3.1.1.45
   H2O + trans-4-Carboxymethylenebut-2-en-4-olide => H+ + Maleylacetate  (cytosol)
   Genes: NODE_1_2592275_2591469

10. 2,3,5-trichlorodienelactone lactonohydrolase, EC 3.1.1.45
   H2O + 2,3,5-Trichlorodienelactone => H+ + 2,3,5-Trichloromaleylacetate  (cytosol)
   Genes: NODE_1_2592275_2591469

11. dienelactone hydrolase, EC 3.1.1.45
   H2O + 3-Chloro-2-methyldienelactone => H+ + 3-Chloro-2-methylmaleylacetate  (cytosol)
   Genes: NODE_1_2592275_2591469

12. dienelactone hydrolase, EC 3.1.1.45
   H2O + 2-Chloro-5-methyl-cis-dienelactone => H+ + 2-Chloro-5-methylmaleylacetate  (cytosol)
   Genes: NODE_1_2592275_2591469

13. maleylacetate reductase, EC 1.3.1.32
   H+ + NADH + 5-Methylmaleylacetate => NAD + 2-Methyl-3-oxoadipate  (cytosol)
   Genes: NODE_1_3634426_3632957 or NODE_1_2304621_2303086 or NODE_1_39942_41363 or NODE_1_1273578_1275023 or NODE_1_16420_17856 or NODE_1_124058_122715

Genes: NODE_1_3634426_3632957, NODE_1_2304621_2303086, NODE_1_39942_41363, NODE_1_1273578_1275023, NODE_1_16420_17856, NODE_1_124058_122715, NODE_1_2592275_2591469